BiGGr 562_13557: Reactions with no subsystem (part 3 of 4)
Organism: Escherichia coli (genome 562.13557)
578 reactions and 254 genes.

281. acetyl-CoA:L-phenylalanine N-acetyltransferase
   acetyl-CoA(4-) + L-phenylalanine zwitterion -> Ecoli_panGEMs__C03519 + coenzyme A(4-)  (cytosol)
   Genes: CEFGEMMK_04201

282. Rhamanosyl-N-acetylglucosamyl-undecaprenyl diphosphate O-acetyltransferase (LPS O16 antigen biosynthesis)
   acetyl-CoA(4-) + Rhamanosyl-N-acetylglucosamyl-undecaprenyl diphosphate -> O-acetyl-rhamanosyl-N-acetylglucosamyl-undecaprenyl diphosphate + coenzyme A(4-)  (cytosol)
   Genes: GAP

283. Glucosyltransferase I (LPS O16 antigen biosynthesis)
   O-acetyl-rhamanosyl-N-acetylglucosamyl-undecaprenyl diphosphate + UDP-alpha-D-glucose(2-) -> Glucosyl-O-acetyl-rhamanosyl-N-acetylglucosamyl-undecaprenyl diphosphate + hydron + UDP(3-)  (cytosol)
   Genes: GAP

284. Galactofuranosyltransferase (LPS O16 antigen biosynthesis)
   Glucosyl-O-acetyl-rhamanosyl-N-acetylglucosamyl-undecaprenyl diphosphate + UDP-alpha-D-galactofuranose(2-) -> Galactofuranosyl-glucosyl-O-acetyl-rhamanosyl-N-acetylglucosamyl-undecaprenyl diphosphate + hydron + UDP(3-)  (cytosol)
   Genes: GAP

285. Glucosyltransferase II (LPS O16 antigen biosynthesis)
   Galactofuranosyl-glucosyl-O-acetyl-rhamanosyl-N-acetylglucosamyl-undecaprenyl diphosphate + UDP-alpha-D-glucose(2-) -> hydron + O16 antigen undecaprenyl diphosphate + UDP(3-)  (cytosol)

286. Poly-?-1,6-N-acetyl-D-glucosamine synthase
   Poly-?-1,6-N-acetyl-D-glucosamine + UDP(3-) <-> UDP-N-acetyl-alpha-D-glucosamine(2-)  (cytosol)
   Genes: CEFGEMMK_01206 and CEFGEMMK_01207

287. Acylphosphatase (C14:0)
   water + Tetradecanoyl-phosphate (n-C14:0) -> 2 hydron + hydrogenphosphate + tetradecanoate  (cytosol)
   Genes: CEFGEMMK_01087

288. 2-acyl-glycerophospho-ethanolamine acyltransferase (n-C14:0)
   PE(0:0/14:0) + ATP(4-) + tetradecanoate -> adenosine 5'-monophosphate(2-) + Phosphatidylethanolamine (ditetradecanoyl, n-C14:0) + diphosphate(3-)  (cytosol)
   Genes: CEFGEMMK_03602

289. 2-acyl-glycerophospho-glycerol acyltransferase (n-C14:0)
   2-Acyl-sn-glycero-3-phosphoglycerol (n-C14:0) + ATP(4-) + tetradecanoate -> adenosine 5'-monophosphate(2-) + Phosphatidylglycerol (ditetradecanoyl, n-C14:0) + diphosphate(3-)  (cytosol)
   Genes: CEFGEMMK_03602

290. Lysophospholipase L2 (acyltransferase, 2-acyl-glycerophosphoglycerol, n-C14:0)
   2-Acyl-sn-glycero-3-phosphoglycerol (n-C14:0) + Phosphatidylglycerol (ditetradecanoyl, n-C14:0) -> Acyl phosphatidylglycerol (n-C14:0) + sn-glycero-3-phosphoglycerol(1-)  (cytosol)
   Genes: CEFGEMMK_04726

291. Lysophospholipase L2 (acyltransferase, 2-acyl-glycerophosphoethanolamine, n-C14:0)
   PE(0:0/14:0) + Phosphatidylglycerol (ditetradecanoyl, n-C14:0) -> Acyl phosphatidylglycerol (n-C14:0) + glycerophosphatidylethanolamine  (cytosol)
   Genes: CEFGEMMK_04726

292. SUF Cysteine desulfuration
   L-cysteine zwitterion + SufSE sulfur acceptor complex -> L-alanine + SufSE with bound sulfur  (cytosol)
   Genes: CEFGEMMK_02239 and CEFGEMMK_02238

293. Ferrichrome reductase
   FADH2(2-) + 2 Ferrichrome -> Flavin adenine dinucleotide oxidized + 2 iron(2+) + 2 Ferrichrome minus Fe(III) + 2 hydron  (cytosol)

294. Aerobactin reductase
   2 Aerobactin + FADH2(2-) -> 2 aerobactinate(3-) + Flavin adenine dinucleotide oxidized + 2 iron(2+) + 2 hydron  (cytosol)

295. Ferroxamine reductase
   FADH2(2-) + 2 Generic ferrioxamine-Fe-III -> Flavin adenine dinucleotide oxidized + 2 iron(2+) + 2 Ferroxamine minus Fe(3) + 2 hydron  (cytosol)
   Genes: CEFGEMMK_05293

296. Fe(III)hydroxamate reductase
   FADH2(2-) + 2 Fe(III)hydroxamate -> Flavin adenine dinucleotide oxidized + 2 iron(2+) + 2 Fe(III)hydoxamate, unloaded + 2 hydron  (cytosol)

297. Coprogen(Fe(III)) reductase
   2 Coprogen + FADH2(2-) -> 2 Coprogen unloaded (no Fe(III)) + Flavin adenine dinucleotide oxidized + 2 iron(2+) + 2 hydron  (cytosol)

298. Acyl-CoA dehydrogenase (hexadecanoyl-CoA)
   Flavin adenine dinucleotide oxidized + palmitoyl-CoA(4-) <-> FADH2(2-) + (E)-hexadec-2-enoyl-CoA(4-)  (cytosol)
   Genes: CEFGEMMK_00244

299. Acyl-CoA dehydrogenase (octadecanoyl-CoA)
   Flavin adenine dinucleotide oxidized + stearoyl-CoA(4-) <-> FADH2(2-) + trans-2-octadecenoyl-CoA(4-)  (cytosol)
   Genes: CEFGEMMK_00244

300. Acyl-CoA dehydrogenase (dodecanoyl-CoA)
   lauroyl-CoA(4-) + Flavin adenine dinucleotide oxidized <-> trans-dodec-2-enoyl-CoA(4-) + FADH2(2-)  (cytosol)
   Genes: CEFGEMMK_00244

301. Acyl-CoA dehydrogenase (octanoyl-CoA)
   Flavin adenine dinucleotide oxidized + octanoyl-CoA(4-) <-> FADH2(2-) + trans-oct-2-enoyl-CoA(4-)  (cytosol)
   Genes: CEFGEMMK_00244

302. Acyl-CoA dehydrogenase (hexanoyl-CoA)
   Flavin adenine dinucleotide oxidized + hexanoyl-CoA(4-) <-> FADH2(2-) + trans-hex-2-enoyl-CoA(4-)  (cytosol)
   Genes: CEFGEMMK_00244

303. Acyl-CoA dehydrogenase (decanoyl-CoA)
   decanoyl-CoA(4-) + Flavin adenine dinucleotide oxidized <-> trans-dec-2-enoyl-CoA(4-) + FADH2(2-)  (cytosol)
   Genes: CEFGEMMK_00244

304. Acyl-CoA dehydrogenase (tetradecanoyl-CoA)
   Flavin adenine dinucleotide oxidized + myristoyl-CoA(4-) <-> FADH2(2-) + trans-tetradec-2-enoyl-CoA(4-)  (cytosol)
   Genes: CEFGEMMK_00244

305. Acyl-CoA dehydrogenase (butanoyl-CoA)
   crotonoyl-CoA(4-) + FADH2(2-) -> butyryl-CoA(4-) + Flavin adenine dinucleotide oxidized  (cytosol)
   Genes: CEFGEMMK_02254

306. Acyl-CoA dehydrogenase (butanoyl-CoA)
   butyryl-CoA(4-) + Flavin adenine dinucleotide oxidized -> crotonoyl-CoA(4-) + FADH2(2-)  (cytosol)
   Genes: CEFGEMMK_00244

307. Acylphosphatase (C18:0)
   water + Octadecanoyl-phosphate (n-C18:0) -> 2 hydron + octadecanoate + hydrogenphosphate  (cytosol)
   Genes: CEFGEMMK_01087

308. 2-acyl-glycerophospho-glycerol acyltransferase (n-C18:0)
   2-Acyl-sn-glycero-3-phosphoglycerol (n-C18:0) + ATP(4-) + octadecanoate -> adenosine 5'-monophosphate(2-) + Phosphatidylglycerol (dioctadecanoyl, n-C18:0) + diphosphate(3-)  (cytosol)
   Genes: CEFGEMMK_03602

309. Phosphatidylglycerol synthase (n-C14:1)
   CDP-1,2-ditetradec-7-enoylglycerol + sn-glycerol 3-phosphate(2-) -> cytidine 5'-monophosphate(2-) + hydron + Phosphatidylglycerophosphate (ditetradec-7-enoyl, n-C14:1)  (cytosol)
   Genes: CEFGEMMK_02505

310. Phosphatidylglycerol phosphate phosphatase (n-C14:1)
   water + Phosphatidylglycerophosphate (ditetradec-7-enoyl, n-C14:1) -> Phosphatidylglycerol (ditetradec-7-enoyl, n-C14:1) + hydrogenphosphate  (cytosol)
   Genes: CEFGEMMK_00453 or CEFGEMMK_02038

311. Phosphatidylserine syntase (n-C14:1)
   CDP-1,2-ditetradec-7-enoylglycerol + L-serine -> cytidine 5'-monophosphate(2-) + hydron + Phosphatidylserine (ditetradec-7-enoyl, n-C14:1)  (cytosol)
   Genes: CEFGEMMK_03348

312. Phosphatidylserine syntase (n-C18:0)
   CDP-1,2-dioctadecanoylglycerol + L-serine -> cytidine 5'-monophosphate(2-) + hydron + Phosphatidylserine (dioctadecanoyl, n-C18:0)  (cytosol)
   Genes: CEFGEMMK_03348

313. CDP-Diacylglycerol pyrophostatase (n-C18:0)
   CDP-1,2-dioctadecanoylglycerol + water -> cytidine 5'-monophosphate(2-) + 2 hydron + 1,2-dioctadecanoyl-sn-glycerol 3-phosphate  (cytosol)
   Genes: CEFGEMMK_04825

314. Phosphatidate phosphatase (n-C18:0)
   water + 1,2-dioctadecanoyl-sn-glycerol 3-phosphate -> 1,2-dioctadecanoyl-sn-glycerol + hydrogenphosphate  (cytosol)
   Genes: CEFGEMMK_02038

315. Diacylglycerol kinase (n-C18:0)
   1,2-dioctadecanoyl-sn-glycerol + ATP(4-) -> ADP(3-) + hydron + 1,2-dioctadecanoyl-sn-glycerol 3-phosphate  (cytosol)
   Genes: CEFGEMMK_04965

316. CDP-Diacylglycerol pyrophostatase (n-C14:0)
   CDP-1,2-ditetradecanoylglycerol + water -> cytidine 5'-monophosphate(2-) + 2 hydron + 1,2-dimyrsitoylphosphatidate(2-)  (cytosol)
   Genes: CEFGEMMK_04825

317. Phosphatidylglycerol synthase (n-C14:0)
   CDP-1,2-ditetradecanoylglycerol + sn-glycerol 3-phosphate(2-) -> cytidine 5'-monophosphate(2-) + hydron + Phosphatidylglycerophosphate (ditetradecanoyl, n-C14:0)  (cytosol)
   Genes: CEFGEMMK_02505

318. Phosphatidylglycerol phosphate phosphatase (n-C14:0)
   water + Phosphatidylglycerophosphate (ditetradecanoyl, n-C14:0) -> Phosphatidylglycerol (ditetradecanoyl, n-C14:0) + hydrogenphosphate  (cytosol)
   Genes: CEFGEMMK_00453 or CEFGEMMK_02038

319. Lipid A disaccaride synthase
   lipid X(2-) + UDP-2,3-bis(3-hydroxytetradecanoyl)glucosamine -> hydron + 2,3,2',3'-tetrakis(3-hydroxytetradecanoyl)-alpha-D-glucosaminyl-1,6-beta-D-glucosamine 1-phosphate(2-) + UDP(3-)  (cytosol)
   Genes: CEFGEMMK_00179

320. 3-hydroxyacyl-[acyl-carrier-protein] dehydratase (n-C14:0)
   (R)-3-Hydroxytetradecanoyl-[acyl-carrier protein] -> water + Trans-Tetradec-2-enoyl-[acyl-carrier protein]  (cytosol)
   Genes: CEFGEMMK_01073 or CEFGEMMK_00177

321. Phosphatidylglycerol synthase (n-C18:1)
   CDP-1,2-dioctadec-11-enoylglycerol + sn-glycerol 3-phosphate(2-) -> cytidine 5'-monophosphate(2-) + hydron + Phosphatidylglycerophosphate (dioctadec-11-enoyl, n-C18:1)  (cytosol)
   Genes: CEFGEMMK_02505

322. Phosphatidylglycerol phosphate phosphatase (n-C18:1)
   water + Phosphatidylglycerophosphate (dioctadec-11-enoyl, n-C18:1) -> Phosphatidylglycerol (dioctadec-11-enoyl, n-C18:1) + hydrogenphosphate  (cytosol)
   Genes: CEFGEMMK_02038 or CEFGEMMK_00453

323. Lysophospholipase L2 (acyltransferase, 2-acyl-glycerophosphoglycerol, n-C18:1)
   2-Acyl-sn-glycero-3-phosphoglycerol (n-C18:1) + Phosphatidylglycerol (dioctadec-11-enoyl, n-C18:1) -> Acyl phosphatidylglycerol (n-C18:1) + sn-glycero-3-phosphoglycerol(1-)  (cytosol)
   Genes: CEFGEMMK_04726

324. Lysophospholipase L2 (acyltransferase, 2-acyl-glycerophosphoethanolamine, n-C18:1)
   2-Acyl-sn-glycero-3-phosphoethanolamine (n-C18:1) + Phosphatidylglycerol (dioctadec-11-enoyl, n-C18:1) -> Acyl phosphatidylglycerol (n-C18:1) + glycerophosphatidylethanolamine  (cytosol)
   Genes: CEFGEMMK_04726

325. Cyclopropane fatty acid synthase (Phosphatidylglycerol, n-C18:0)
   2 (S)-S-adenosyl-L-methionine + Phosphatidylglycerol (dioctadec-11-enoyl, n-C18:1) -> 2 S-adenosyl-L-homocysteine zwitterion + Cyclopropane phosphatidylglycerol (dioctadec-11,12-cyclo-anoyl, n-C18:0 cyclo) + 2 hydron  (cytosol)
   Genes: CEFGEMMK_02220

326. Phosphatidylserine syntase (n-C18:1)
   CDP-1,2-dioctadec-11-enoylglycerol + L-serine -> cytidine 5'-monophosphate(2-) + hydron + Phosphatidylserine (dioctadec-11-enoyl, n-C18:1)  (cytosol)
   Genes: CEFGEMMK_03348

327. Ribonucleoside-diphosphate reductase (GDP) (glutaredoxin)
   GDP(3-) + Glutaredoxin (reduced) -> dGDP(3-) + Glutaredoxin (oxidized) + water  (cytosol)
   Genes: (CEFGEMMK_00925 and CEFGEMMK_03435 and CEFGEMMK_03436) or (CEFGEMMK_03435 and CEFGEMMK_03436 and CEFGEMMK_01367) or (CEFGEMMK_03435 and CEFGEMMK_03436 and CEFGEMMK_02212) or (CEFGEMMK_03435 and CEFGEMMK_03436 and CEFGEMMK_04411)

328. Phosphatidylserine syntase (n-C16:1)
   CDP-1,2-dihexadec-9-enoylglycerol + L-serine -> cytidine 5'-monophosphate(2-) + hydron + Phosphatidylserine (dihexadec-9-enoyl, n-C16:1)  (cytosol)
   Genes: CEFGEMMK_03348

329. Phosphatidylglycerol synthase (n-C16:1)
   CDP-1,2-dihexadec-9-enoylglycerol + sn-glycerol 3-phosphate(2-) -> cytidine 5'-monophosphate(2-) + hydron + Phosphatidylglycerophosphate (dihexadec-9-enoyl, n-C16:1)  (cytosol)
   Genes: CEFGEMMK_02505

330. Phosphatidylglycerol phosphate phosphatase (n-C16:1)
   water + Phosphatidylglycerophosphate (dihexadec-9-enoyl, n-C16:1) -> Phosphatidylglycerol (dihexadec-9-enoyl, n-C16:1) + hydrogenphosphate  (cytosol)
   Genes: CEFGEMMK_00453 or CEFGEMMK_02038

331. FMNH2-dependent monooxygenase (butanesulfonate)
   butane-1-sulfonate + FMNH2(2-) + dioxygen -> butanal + FMN + water + hydron + sulfite  (cytosol)
   Genes: CEFGEMMK_01053

332. Fe(III)hydroxamate reductase
   2 Fe(III)hydroxamate + FMNH2(2-) -> 2 iron(2+) + 2 Fe(III)hydoxamate, unloaded + FMN + 2 hydron  (cytosol)

333. FMNH2-dependent monooxygenase (sulfoacetate)
   FMNH2(2-) + dioxygen + sulfonatoacetate -> FMN + glyoxylate + water + hydron + sulfite  (cytosol)
   Genes: CEFGEMMK_01053

334. Ferrichrome reductase
   2 Ferrichrome + FMNH2(2-) -> 2 iron(2+) + 2 Ferrichrome minus Fe(III) + FMN + 2 hydron  (cytosol)

335. Aerobactin reductase
   2 Aerobactin + FMNH2(2-) -> 2 aerobactinate(3-) + 2 iron(2+) + FMN + 2 hydron  (cytosol)

336. Ferroxamine reductase
   2 Generic ferrioxamine-Fe-III + FMNH2(2-) -> 2 iron(2+) + 2 Ferroxamine minus Fe(3) + FMN + 2 hydron  (cytosol)
   Genes: CEFGEMMK_05293

337. Fe-enterobactin reduction (Fe(III)-unloading)
   2 Fe-enterobactin + FMNH2(2-) -> 2 enterobactin + 2 iron(2+) + FMN + 2 hydron  (cytosol)

338. FMNH2-dependent monooxygenase (methanesulfonate)
   FMNH2(2-) + methanesulfonate + dioxygen -> formaldehyde + FMN + water + hydron + sulfite  (cytosol)
   Genes: CEFGEMMK_01053

339. Coprogen(Fe(III)) reductase
   2 Coprogen + FMNH2(2-) -> 2 Coprogen unloaded (no Fe(III)) + 2 iron(2+) + FMN + 2 hydron  (cytosol)

340. Dihydroneopterin aldolase reversible
   Dihydroneopterin <-> 2-amino-6-(hydroxymethyl)-7,8-dihydropteridin-4-ol + (Z)-1,2-ethenediol  (cytosol)
   Genes: CEFGEMMK_03838

341. CDP-Diacylglycerol pyrophostatase (n-C12:0)
   CDP-1,2-didodecanoylglycerol + water -> cytidine 5'-monophosphate(2-) + 2 hydron + 1,2-didodecanoyl-sn-glycerol 3-phosphate  (cytosol)
   Genes: CEFGEMMK_04825

342. Phosphatidylserine syntase (n-C12:0)
   CDP-1,2-didodecanoylglycerol + L-serine -> cytidine 5'-monophosphate(2-) + hydron + Phosphatidylserine (didodecanoyl, n-C12:0)  (cytosol)
   Genes: CEFGEMMK_03348

343. Acyl-phosphate:glycerol-3-phosphate acyltransferase (C18:1)
   sn-glycerol 3-phosphate(2-) + Octadecanoyl-phosphate (n-C18:1) -> 1-octadec-11-enoyl-sn-glycerol 3-phosphate + hydron + hydrogenphosphate  (cytosol)
   Genes: CEFGEMMK_03839

344. Acylphosphatase (C18:1)
   water + Octadecanoyl-phosphate (n-C18:1) -> 2 hydron + oleate + hydrogenphosphate  (cytosol)
   Genes: CEFGEMMK_01087

345. 2-acyl-glycerophospho-glycerol acyltransferase (n-C18:1)
   2-Acyl-sn-glycero-3-phosphoglycerol (n-C18:1) + ATP(4-) + oleate -> adenosine 5'-monophosphate(2-) + Phosphatidylglycerol (dioctadec-11-enoyl, n-C18:1) + diphosphate(3-)  (cytosol)
   Genes: CEFGEMMK_03602

346. 2-acyl-glycerophospho-ethanolamine acyltransferase (n-C18:1)
   2-Acyl-sn-glycero-3-phosphoethanolamine (n-C18:1) + ATP(4-) + oleate -> adenosine 5'-monophosphate(2-) + Phosphatidylethanolamine (dioctadec-11-enoyl, n-C18:1) + diphosphate(3-)  (cytosol)
   Genes: CEFGEMMK_03602

347. L-methionine-S-oxide reductase
   L-methionine (S)-S-oxide + Reduced thioredoxin -> water + L-methionine + Oxidized thioredoxin  (cytosol)
   Genes: (CEFGEMMK_03345 and CEFGEMMK_05165) or (CEFGEMMK_04676 and CEFGEMMK_05165) or (CEFGEMMK_04355 and CEFGEMMK_03345) or (CEFGEMMK_04355 and CEFGEMMK_04676)

348. L-methionine-R-sulfoxide reductase
   L-methionine (R)-S-oxide + Reduced thioredoxin -> water + L-methionine + Oxidized thioredoxin  (cytosol)
   Genes: (CEFGEMMK_03345 and CEFGEMMK_02342) or (CEFGEMMK_04676 and CEFGEMMK_02342) or (CEFGEMMK_02395 and CEFGEMMK_04676) or (CEFGEMMK_02395 and CEFGEMMK_03345)

349. Ribonucleoside-diphosphate reductase (GDP)
   GDP(3-) + Reduced thioredoxin -> dGDP(3-) + water + Oxidized thioredoxin  (cytosol)
   Genes: (CEFGEMMK_04676 and CEFGEMMK_03004 and CEFGEMMK_03005) or (CEFGEMMK_03345 and CEFGEMMK_03004 and CEFGEMMK_03005)

350. Hydrogen peroxide reductase (thioredoxin)
   hydrogen peroxide + Reduced thioredoxin -> 2 water + Oxidized thioredoxin  (cytosol)
   Genes: (CEFGEMMK_04676 and CEFGEMMK_03237) or CEFGEMMK_02271 or (CEFGEMMK_03345 and CEFGEMMK_03237)

351. DsbD reductase
   Fused thiol:disulfide interchange protein (oxidized) + Reduced thioredoxin -> Fused thiol:disulfide interchange protein (reduced) + Oxidized thioredoxin  (cytosol)
   Genes: (CEFGEMMK_03345 and CEFGEMMK_05081) or (CEFGEMMK_04676 and CEFGEMMK_05081)

352. Heme O synthase
   2-trans,6-trans-farnesyl diphosphate(3-) + water + ferroheme b(2-) -> ferroheme o(2-) + diphosphate(3-)  (cytosol)
   Genes: CEFGEMMK_00464

353. isochorismate synthase
   chorismate(2-) -> isochorismate(2-)  (cytosol)
   Genes: CEFGEMMK_00616

354. Dihydroneopterin monophosphate dephosphorylase
   7,8-dihydroneopterin 3'-phosphate(2-) + water -> Dihydroneopterin + hydrogenphosphate  (cytosol)

355. Dihydroneopterin epimerase
   Dihydroneopterin <-> 7,8-dihydromonapterin  (cytosol)
   Genes: CEFGEMMK_03838

356. Cyanide sulfurtransferase
   hydrogen cyanide + Thiosulfate -> hydron + sulfite + thiocyanate  (cytosol)
   Genes: CEFGEMMK_04180 or CEFGEMMK_03426 or CEFGEMMK_03283

357. GDP-D-mannose dehydratase
   GDP-alpha-D-mannose(2-) -> Ecoli_panGEMs__gdpofuc_DUP1 + water  (cytosol)
   Genes: CEFGEMMK_02688

358. GDP-4-dehydro-6-deoxy-D-mannose epimerase
   Ecoli_panGEMs__gdpofuc_DUP1 -> GDP-4-dehydro-6-deoxy-alpha-D-mannose(2-)  (cytosol)
   Genes: CEFGEMMK_02706

359. glutaminase
   L-glutamine + water -> L-glutamate(1-) + ammonium  (cytosol)
   Genes: CEFGEMMK_00521 or CEFGEMMK_01824

360. DTDP-4-amino-4,6-dideoxy-D-glucose transaminase
   dTDP-4-dehydro-6-deoxy-alpha-D-glucose(2-) + L-glutamate(1-) -> 2-oxoglutarate(2-) + DTDP-4-amino-4,6-dideoxy-D-galactose  (cytosol)
   Genes: CEFGEMMK_04686

361. L-ascorbate 6-phosphate lactonase
   L-ascorbate-6-phosphate + water -> 3-dehydro-L-gulonate 6-phosphate + hydron  (cytosol)
   Genes: CEFGEMMK_05137

362. Phosphonate hydrogenase (periplasm)
   water + hydrogenphosphite -> dihydrogen + hydrogenphosphate  (periplasm)
   Genes: CEFGEMMK_00415

363. Cyanide sulfurtransferase (periplasmic)
   hydrogen cyanide + Thiosulfate -> hydron + sulfite + thiocyanate  (periplasm)
   Genes: CEFGEMMK_02003

364. superoxide dismutase, EC 1.15.1.1
   2 hydron + 2 superoxide -> hydrogen peroxide + dioxygen  (periplasm)
   Genes: CEFGEMMK_02204

365. Core oligosaccharide lipid A:hexadecanoate transferase (n-C16:0) (extracellular membrane)
   Core oligosaccharide lipid A + hydron + hexadecanoate -> water + Hepta-acylated core oligosaccharide lipid A (E. coli)  (extracellular space)
   Genes: CEFGEMMK_00646

366. Lipid A:hexadecanoate transferase (n-C16:0) (extracellular membrane)
   hydron + hexadecanoate + (Kdo)2-lipid A(6-) (E. coli) -> water + Hepta-acylated KDO(2)-lipid (A)  (extracellular space)
   Genes: CEFGEMMK_00646

367. Enterobacterial common antigen polymerase (periplasm)
   2 alpha-D-FucNAc4-(1->4)-beta-D-ManNAcA-(1->4)-D-GlcNAc-undecaprenyl diphosphate(3-) -> (enterobacterial common antigen)x2 undecaprenyl-diphosphate + hydron + ditrans,polycis-undecaprenyl diphosphate(3-)  (periplasm)
   Genes: CEFGEMMK_04680 and CEFGEMMK_04689

368. Enterobacterial common antigen polymerase (periplasm)
   (enterobacterial common antigen)x2 undecaprenyl-diphosphate + alpha-D-FucNAc4-(1->4)-beta-D-ManNAcA-(1->4)-D-GlcNAc-undecaprenyl diphosphate(3-) -> (enterobacterial common antigen)x3 undecaprenyl-diphosphate + hydron + ditrans,polycis-undecaprenyl diphosphate(3-)  (periplasm)
   Genes: CEFGEMMK_04680 and CEFGEMMK_04689

369. Enterobacterial common antigen polymerase (periplasm)
   (enterobacterial common antigen)x3 undecaprenyl-diphosphate + alpha-D-FucNAc4-(1->4)-beta-D-ManNAcA-(1->4)-D-GlcNAc-undecaprenyl diphosphate(3-) -> (enterobacterial common antigen)x4 undecaprenyl-diphosphate + hydron + ditrans,polycis-undecaprenyl diphosphate(3-)  (periplasm)
   Genes: CEFGEMMK_04680 and CEFGEMMK_04689

370. Enterobacterial common antigen (x4) O-antigen ligase (periplasm)
   Core oligosaccharide lipid A + (enterobacterial common antigen)x4 undecaprenyl-diphosphate -> (enterobacterial common antigen)x4 core oligosaccharide lipid A + hydron + ditrans,polycis-undecaprenyl diphosphate(3-)  (periplasm)
   Genes: GAP

371. Lipid A core kinase (periplasm)
   Core oligosaccharide lipid A + ditrans,polycis-undecaprenyl diphosphate(3-) -> Core oligosaccharide lipid A diphosphate + ditrans,polycis-undecaprenyl phosphate(2-)  (periplasm)
   Genes: CEFGEMMK_02951

372. Fe(III)hydroxamate reductase
   2 Fe(III)hydroxamate + 1,5-dihydroriboflavin -> 2 iron(2+) + 2 Fe(III)hydoxamate, unloaded + 2 hydron + riboflavin  (cytosol)

373. Fe-enterobactin reduction (Fe(III)-unloading)
   2 Fe-enterobactin + 1,5-dihydroriboflavin -> 2 enterobactin + 2 iron(2+) + 2 hydron + riboflavin  (cytosol)

374. 4-amino-4-deoxy-L-arabinotransferase (LPS lipid A modification, periplasmic face of membrane))
   Core oligosaccharide lipid A + Undecaprenyl phosphate-4-amino-4-deoxy-L-arabinose -> 4-Amino-4-deoxy-L-arabinose modified core oligosaccharide lipid A + ditrans,polycis-undecaprenyl phosphate(2-)  (periplasm)
   Genes: CEFGEMMK_03031

375. N-Acetyl-D-glucosamine(anhydrous)N-Acetylmuramyl-tetrapeptide amidase
   N-Acetyl-D-glucosamine(anhydrous)N-Acetylmuramyl-tetrapeptide + water -> L-alanine-D-glutamate-meso-2,6-diaminoheptanedioate-D-alanine + N-Acetyl-D-glucosamine(anhydrous)N-Acetylmuramic acid  (cytosol)
   Genes: CEFGEMMK_00108

376. Tetrapeptide L,D-carboxypeptidase
   L-alanine-D-glutamate-meso-2,6-diaminoheptanedioate-D-alanine + water -> L-alanine-D-glutamate-meso-2,6-diaminoheptanedioate + D-alanine  (cytosol)
   Genes: CEFGEMMK_01597

377. L-alanyl-gamma-D-glutamyl-meso-diaminopimelate hydrolase
   L-alanine-D-glutamate-meso-2,6-diaminoheptanedioate + water -> meso-2,6-diaminopimelic acid dizwitterion + L-alanyl-D-glutamate(1-)  (cytosol)
   Genes: CEFGEMMK_01983

378. UDP-N-acetylmuramate:L-alanyl-gamma-D-glutamyl-meso-diaminopimelate ligase
   L-alanine-D-glutamate-meso-2,6-diaminoheptanedioate + ATP(4-) + UDP-N-acetyl-alpha-D-muramate(3-) -> ADP(3-) + hydron + hydrogenphosphate + UDP-N-acetyl-alpha-D-muramoyl-L-alanyl-D-gamma-glutamyl-meso-2,6-diaminoheptanedioate(4-)  (cytosol)
   Genes: CEFGEMMK_05177

379. D-Amino acid dehydrogenase
   D-alanine + Flavin adenine dinucleotide oxidized + water -> FADH2(2-) + ammonium + pyruvate  (cytosol)
   Genes: CEFGEMMK_01592

380. UDP-N-acetylmuramate:L-alanyl-gamma-D-glutamyl-meso-diaminopimelate-D-alanine ligase
   L-alanine-D-glutamate-meso-2,6-diaminoheptanedioate-D-alanine + ATP(4-) + UDP-N-acetyl-alpha-D-muramate(3-) -> ADP(3-) + hydron + hydrogenphosphate + UDP-N-acetylmuramoyl-L-alanyl-D-gamma-glutamyl-meso-2,6-diaminopimelate-D-alanine  (cytosol)
   Genes: CEFGEMMK_05177

381. UDP-N-acetylmuramoyl-L-alanyl-D-gamma-glutamyl-meso-2,6-diaminopimelate-D-alanine L,D-carboxypeptidase
   water + UDP-N-acetylmuramoyl-L-alanyl-D-gamma-glutamyl-meso-2,6-diaminopimelate-D-alanine -> D-alanine + UDP-N-acetyl-alpha-D-muramoyl-L-alanyl-D-gamma-glutamyl-meso-2,6-diaminoheptanedioate(4-)  (cytosol)
   Genes: CEFGEMMK_01597

382. N-Acetyl-D-glucosamine(anhydrous)N-Acetylmuramyl beta -1,4-N-acetylglucosaminidase
   N-Acetyl-D-glucosamine(anhydrous)N-Acetylmuramic acid + water -> N-acetyl-D-glucosamine + 1,6-anhydro-N-acetyl-beta-muramate  (cytosol)
   Genes: CEFGEMMK_01409

383. 2,3-diaminopropionate amonnia lyase
   2,3-diaminopropionate + water -> 2 ammonium + pyruvate  (cytosol)
   Genes: CEFGEMMK_03658

384. Aerobactin reductase
   2 Aerobactin + 1,5-dihydroriboflavin -> 2 aerobactinate(3-) + 2 iron(2+) + 2 hydron + riboflavin  (cytosol)

385. Ferroxamine reductase
   2 Generic ferrioxamine-Fe-III + 1,5-dihydroriboflavin -> 2 iron(2+) + 2 Ferroxamine minus Fe(3) + 2 hydron + riboflavin  (cytosol)
   Genes: CEFGEMMK_05293

386. Ferrichrome reductase
   2 Ferrichrome + 1,5-dihydroriboflavin -> 2 iron(2+) + 2 Ferrichrome minus Fe(III) + 2 hydron + riboflavin  (cytosol)

387. Coprogen(Fe(III)) reductase
   2 Coprogen + 1,5-dihydroriboflavin -> 2 Coprogen unloaded (no Fe(III)) + 2 iron(2+) + 2 hydron + riboflavin  (cytosol)

388. Alpha-amylase
   1,4-alpha-D-glucan -> Maltohexaose  (cytosol)
   Genes: CEFGEMMK_02520

389. Alpha-amylase (periplasm)
   1,4-alpha-D-glucan -> Maltohexaose  (periplasm)
   Genes: CEFGEMMK_04377

390. N-Acetyl-D-glucosamine(anhydrous)N-Acetylmuramyl-tetrapeptide L,D-carboxypeptidase
   N-Acetyl-D-glucosamine(anhydrous)N-Acetylmuramyl-tetrapeptide + water -> D-alanine + N-Acetyl-D-glucosamine(anhydrous)N-Acetylmuramyl-tripeptide  (cytosol)
   Genes: CEFGEMMK_01597

391. N-Acetyl-D-glucosamine(anhydrous)N-Acetylmuramyl-tripeptide amidase
   N-Acetyl-D-glucosamine(anhydrous)N-Acetylmuramyl-tripeptide + water -> L-alanine-D-glutamate-meso-2,6-diaminoheptanedioate + N-Acetyl-D-glucosamine(anhydrous)N-Acetylmuramic acid  (cytosol)
   Genes: CEFGEMMK_00108

392. N-Acetyl-D-glucosamine(anhydrous)N-Acetylmuramyl-tripeptide beta -1,4-N-acetylglucosaminidase
   N-Acetyl-D-glucosamine(anhydrous)N-Acetylmuramyl-tripeptide + water -> N-acetyl-D-glucosamine + 1,6-anhydrous-N-Acetylmuramyl-tripeptide  (cytosol)
   Genes: CEFGEMMK_01409

393. Anhydrous-N-Acetylmuramyl-tripeptide amidase
   1,6-anhydrous-N-Acetylmuramyl-tripeptide + water -> L-alanine-D-glutamate-meso-2,6-diaminoheptanedioate + 1,6-anhydro-N-acetyl-beta-muramate  (cytosol)
   Genes: CEFGEMMK_00108

394. Selenophosphate synthase
   ATP(4-) + water + selanide -> adenosine 5'-monophosphate(2-) + hydrogenphosphate + Selenophosphate  (cytosol)
   Genes: CEFGEMMK_02324

395. selenophosphate:O-phospho-L-seryl-tRNASec selenium transferase
   Ecoli_panGEMs__C16638 + water + Selenophosphate -> 2 hydrogenphosphate + Ecoli_panGEMs__sectrna  (cytosol)
   Genes: CEFGEMMK_04391

396. Undecaprenyl phosphate-L-Ara4FN transferase
   ditrans,polycis-undecaprenyl phosphate(2-) + UDP-4-deoxy-4-formamido-beta-L-arabinopyranose(2-) -> Undecaprenyl phosphate-4-amino-4-formyl-L-arabinose + UDP(3-)  (cytosol)
   Genes: CEFGEMMK_03028

397. Undecaprenyl phosphate-L-Ara4FN formylase
   water + Undecaprenyl phosphate-4-amino-4-formyl-L-arabinose -> formate + Undecaprenyl phosphate-4-amino-4-deoxy-L-arabinose  (cytosol)
   Genes: CEFGEMMK_03030

398. Heptosyltransferase II (LPS core synthesis)
   ADP-L-glycero-beta-D-manno-heptose(2-) + heptosyl-(KDO)2-lipid A(6-) -> ADP(3-) + hydron + Heptosyl-heptosyl-kdo2-lipidA  (cytosol)
   Genes: CEFGEMMK_04421

399. LPS heptose kinase I (LPS core synthesis)
   ATP(4-) + Heptosyl-heptosyl-kdo2-lipidA -> ADP(3-) + hydron + Phospho-heptosyl-heptosyl-kdo2-lipidA  (cytosol)
   Genes: CEFGEMMK_04428

400. Heptosyltransferase III (LPS core synthesis)
   ADP-L-glycero-beta-D-manno-heptose(2-) + Phospho-heptosyl-heptosyl-kdo2-lipidA -> ADP(3-) + hydron + Heptosyl-phospho-heptosyl-heptosyl-kdo2-lipidA  (cytosol)
   Genes: CEFGEMMK_04430

401. LPS heptose kinase II (LPS core synthesis)
   ATP(4-) + Heptosyl-phospho-heptosyl-heptosyl-kdo2-lipidA -> ADP(3-) + hydron + Phospho-heptosyl-phospho-heptosyl-heptosyl-kdo2-lipidA  (cytosol)
   Genes: GAP

402. 3-deoxy-D-manno-octulosonic acid transferase III (LPS core biosynthesis)
   CMP-3-deoxy-beta-D-manno-octulosonate(2-) + Phospho-heptosyl-phospho-heptosyl-heptosyl-kdo2-lipidA -> cytidine 5'-monophosphate(2-) + hydron + Kdo-phospho-heptosyl-phospho-heptosyl-heptosyl-kdo2-lipidA  (cytosol)
   Genes: GAP

403. Rhamnosyltransferase I (LPS core biosynthesis)
   dTDP-6-deoxy-beta-L-mannose(2-) + Kdo-phospho-heptosyl-phospho-heptosyl-heptosyl-kdo2-lipidA -> dTDP(3-) + hydron + Inner core oligosaccharide lipid A (E coli)  (cytosol)
   Genes: GAP

404. Glucosyltransferase I (LPS core synthesis)
   Inner core oligosaccharide lipid A (E coli) + UDP-alpha-D-glucose(2-) -> Glucosyl-inner core oligosaccharide lipid A + hydron + UDP(3-)  (cytosol)
   Genes: CEFGEMMK_04429

405. Galactosyltransferase I (LPS core synthesis)
   Glucosyl-inner core oligosaccharide lipid A + UDP-alpha-D-glucose(2-) -> Galactosyl-glucosyl-inner core oligosaccharide lipid A + hydron + UDP(3-)  (cytosol)
   Genes: GAP

406. Glucosyltransferase II (LPS core synthesis)
   Galactosyl-glucosyl-inner core oligosaccharide lipid A + UDP-alpha-D-glucose(2-) -> Glucosyl-galactosyl-glucosyl-inner core oligosaccharide lipid A + hydron + UDP(3-)  (cytosol)
   Genes: GAP

407. Glucosyltransferase III (LPS core synthesis)
   Glucosyl-galactosyl-glucosyl-inner core oligosaccharide lipid A + UDP-alpha-D-glucose(2-) -> Glucosyl-glucosyl-galactosyl-glucosyl-inner core oligosaccharide lipid A + hydron + UDP(3-)  (cytosol)
   Genes: GAP

408. Heptosyltransferase IV (LPS core synthesis)
   ADP-L-glycero-beta-D-manno-heptose(2-) + Glucosyl-glucosyl-galactosyl-glucosyl-inner core oligosaccharide lipid A -> ADP(3-) + Core oligosaccharide lipid A + hydron  (cytosol)
   Genes: GAP

409. ATP maintenance requirement
   ATP(4-) + water -> ADP(3-) + hydron + hydrogenphosphate  (cytosol)
   Genes: CEFGEMMK_00675 or CEFGEMMK_05106

410. Phosphoribosylaminoimidazole synthase
   ATP(4-) + 2-formamido-N(1)-(5-O-phosphonato-beta-D-ribosyl)acetamidine -> ADP(3-) + 5-amino-1-(5-phospho-D-ribosyl)imidazole + 2 hydron + hydrogenphosphate  (cytosol)
   Genes: CEFGEMMK_03256

411. Phosphoribosylaminoimidazole carboxylase
   5-amino-1-(5-phospho-D-ribosyl)imidazole + ATP(4-) + hydrogencarbonate -> 5-carboxylatoamino-1-(5-O-phosphonato-D-ribosyl)imidazole(3-) + ADP(3-) + hydron + hydrogenphosphate  (cytosol)
   Genes: CEFGEMMK_00564

412. Phospholipase A1 (phosphatidylethanolamine, n-C14:0) (periplasm)
   water + Phosphatidylethanolamine (ditetradecanoyl, n-C14:0) -> PE(0:0/14:0) + hydron + tetradecanoate  (periplasm)
   Genes: CEFGEMMK_04722

413. Phospholipase A1 (phosphatidylethanolamine, n-C16:1) (periplasm)
   water + Phosphatidylethanolamine (dihexadec-9enoyl, n-C16:1) -> 2-Acyl-sn-glycero-3-phosphoethanolamine (n-C16:1) + hydron + palmitoleate  (periplasm)
   Genes: CEFGEMMK_04722

414. Lysophospholipase L2 (2-acylglycerophosphoglycerol, n-C16:1)
   2-Acyl-sn-glycero-3-phosphoglycerol (n-C16:1) + water -> sn-glycero-3-phosphoglycerol(1-) + hydron + palmitoleate  (cytosol)
   Genes: CEFGEMMK_04726

415. Lysophospholipase L2 (2-acylglycerophosphoglycerol, n-C18:1)
   2-Acyl-sn-glycero-3-phosphoglycerol (n-C18:1) + water -> sn-glycero-3-phosphoglycerol(1-) + hydron + oleate  (cytosol)
   Genes: CEFGEMMK_04726

416. Lysophospholipase L2 (2-acylglycerophosphoethanolamine, n-C14:1)
   2-Acyl-sn-glycero-3-phosphoethanolamine (n-C14:1) + water -> glycerophosphatidylethanolamine + hydron + myristoleate  (cytosol)
   Genes: CEFGEMMK_04726

417. Lysophospholipase L2 (2-acylglycerophosphoethanolamine, n-C16:1)
   2-Acyl-sn-glycero-3-phosphoethanolamine (n-C16:1) + water -> glycerophosphatidylethanolamine + hydron + palmitoleate  (cytosol)
   Genes: CEFGEMMK_04726

418. Lysophospholipase L2 (2-acylglycerophosphoethanolamine, n-C18:1)
   2-Acyl-sn-glycero-3-phosphoethanolamine (n-C18:1) + water -> glycerophosphatidylethanolamine + hydron + oleate  (cytosol)
   Genes: CEFGEMMK_04726

419. Lysophospholipase L2 (2-acylglycerophosphoglycerol, n-C18:0)
   2-Acyl-sn-glycero-3-phosphoglycerol (n-C18:0) + water -> sn-glycero-3-phosphoglycerol(1-) + hydron + octadecanoate  (cytosol)
   Genes: CEFGEMMK_04726

420. Lysophospholipase L2 (2-acylglycerophosphoglycerol, n-C14:1)
   2-Acyl-sn-glycero-3-phosphoglycerol (n-C14:1) + water -> sn-glycero-3-phosphoglycerol(1-) + hydron + myristoleate  (cytosol)
   Genes: CEFGEMMK_04726

421. Phospholipase A1 (phosphatidylethanolamine, n-C12:0) (periplasm)
   water + Phosphatidylethanolamine (didodecanoyl, n-C12:0) -> 2-Acyl-sn-glycero-3-phosphoethanolamine (n-C12:0) + dodecanoate + hydron  (periplasm)
   Genes: CEFGEMMK_04722

422. Apolipoprotein N-acyltransferase (phosphatidylethanolamine, periplasm)
   Applipoprotein + 1,2-dihexadecanoyl-sn-glycero-3-phosphoethanolamine zwitterion -> 2-hexadecanoyl-sn-glycero-3-phosphoethanolamine zwitterion + Lipoprotein  (periplasm)
   Genes: CEFGEMMK_02236 and CEFGEMMK_00681

423. Phospholipase A1 (phosphatidylethanolamine, n-C18:1) (periplasm)
   water + Phosphatidylethanolamine (dioctadec-11-enoyl, n-C18:1) -> 2-Acyl-sn-glycero-3-phosphoethanolamine (n-C18:1) + hydron + oleate  (periplasm)
   Genes: CEFGEMMK_04722

424. Phosphatidylglycerol phosphate phosphatase (periplasm, n-C14:0)
   water + Phosphatidylglycerophosphate (ditetradecanoyl, n-C14:0) -> Phosphatidylglycerol (ditetradecanoyl, n-C14:0) + hydrogenphosphate  (periplasm)
   Genes: CEFGEMMK_00453 or CEFGEMMK_02038

425. Phospholipase A1 (phosphatidylglycerol, n-C14:0) (periplasm)
   water + Phosphatidylglycerol (ditetradecanoyl, n-C14:0) -> 2-Acyl-sn-glycero-3-phosphoglycerol (n-C14:0) + hydron + tetradecanoate  (periplasm)
   Genes: CEFGEMMK_04722

426. Phospholipase A2 (phosphatidylglycerol, n-C14:0) (periplasm)
   water + Phosphatidylglycerol (ditetradecanoyl, n-C14:0) -> 1-tetradecanoyl-sn-glycero-3-phospho-(1'-sn-glycerol)(1-) + hydron + tetradecanoate  (periplasm)
   Genes: CEFGEMMK_04722

427. Cardiolipin synthase (periplasmic, n-C14:0)
   2 Phosphatidylglycerol (ditetradecanoyl, n-C14:0) <-> Cardiolipin (tetratetradecanoyl, n-C14:0) + glycerol  (periplasm)
   Genes: CEFGEMMK_01663 or CEFGEMMK_00861

428. Cardiolipin hydrolase (periplasm, n-C14:0)
   Cardiolipin (tetratetradecanoyl, n-C14:0) + water -> hydron + 1,2-dimyrsitoylphosphatidate(2-) + Phosphatidylglycerol (ditetradecanoyl, n-C14:0)  (periplasm)

429. Phospholipase A2 (phosphatidate, n-C14:0) (periplasm)
   water + 1,2-dimyrsitoylphosphatidate(2-) -> 1-tetradecanoyl-sn-glycerol 3-phosphate + hydron + tetradecanoate  (periplasm)
   Genes: CEFGEMMK_04722

430. Lysophospholipase L1 (2-acylglycerophosphotidate, n-C14:0) (periplasm)
   1-tetradecanoyl-sn-glycerol 3-phosphate + water -> sn-glycerol 3-phosphate(2-) + hydron + tetradecanoate  (periplasm)
   Genes: CEFGEMMK_00539

431. Phospholipase A1 (phosphatidate, n-C14:0) (periplasm)
   water + 1,2-dimyrsitoylphosphatidate(2-) -> 2-tetradecanoyl-sn-glycerol 3-phosphate + tetradecanoate  (periplasm)
   Genes: CEFGEMMK_04722

432. Cardiolipin synthase (periplasmic, n-C18:0)
   2 Phosphatidylglycerol (dioctadecanoyl, n-C18:0) <-> Cardiolipin (tetraoctadecanoyl, n-C18:0) + glycerol  (periplasm)
   Genes: CEFGEMMK_01663 or CEFGEMMK_00861

433. Cardiolipin hydrolase (periplasm, n-C18:0)
   Cardiolipin (tetraoctadecanoyl, n-C18:0) + water -> hydron + 1,2-dioctadecanoyl-sn-glycerol 3-phosphate + Phosphatidylglycerol (dioctadecanoyl, n-C18:0)  (periplasm)

434. Phosphatidate phosphatase (periplasmic, n-C18:0)
   water + 1,2-dioctadecanoyl-sn-glycerol 3-phosphate -> 1,2-dioctadecanoyl-sn-glycerol + hydrogenphosphate  (periplasm)
   Genes: CEFGEMMK_02038

435. Phospholipase A2 (phosphatidate, n-C18:0) (periplasm)
   water + 1,2-dioctadecanoyl-sn-glycerol 3-phosphate -> 1-stearoyl-sn-glycero-3-phosphate(2-) + hydron + octadecanoate  (periplasm)
   Genes: CEFGEMMK_04722

436. Phospholipase A1 (phosphatidate, n-C18:0) (periplasm)
   water + 1,2-dioctadecanoyl-sn-glycerol 3-phosphate -> 2-octadecanoyl-sn-glycerol 3-phosphate + octadecanoate  (periplasm)
   Genes: CEFGEMMK_04722

437. Phospholipase A1 (phosphatidylglycerol, n-C18:0) (periplasm)
   water + Phosphatidylglycerol (dioctadecanoyl, n-C18:0) -> 2-Acyl-sn-glycero-3-phosphoglycerol (n-C18:0) + hydron + octadecanoate  (periplasm)
   Genes: CEFGEMMK_04722

438. Phospholipase A2 (phosphatidylglycerol, n-C18:0) (periplasm)
   water + Phosphatidylglycerol (dioctadecanoyl, n-C18:0) -> 1-octadecanoyl-sn-glycero-3-phospho-(1'-sn-glycerol)(1-) + hydron + octadecanoate  (periplasm)
   Genes: CEFGEMMK_04722

439. Cardiolipin synthase (periplasmic, n-C18:1)
   2 Phosphatidylglycerol (dioctadec-11-enoyl, n-C18:1) <-> Cardiolipin (tetraoctadec-11-enoyl, n-C18:1) + glycerol  (periplasm)
   Genes: CEFGEMMK_01663 or CEFGEMMK_00861